AGORA2 Helicobacter pylori 83: N-glycan degradation
Organism: Helicobacter pylori 83
3 reactions and 3 genes.
Reactions are grouped by the subsystem they have in other AGORA2 strains.

- CMP-N-acetyl-beta-neuraminate(2-) + alpha-N-acetylneuraminosyl-(2->3)-beta-D-galactosyl-(1->4)-beta-D-glucosylceramide(1-) ⇌ CMP + GD3 + proton in the cytoplasm. CMP-N-acetylneuraminate:alpha-N-acetylneuraminyl-2,3-beta-D-galactoside alpha-2,8-N-acetylneuraminyltransferase, encoded by HMPREF0462_RS04735.
- alpha-N-Acetylneuraminyl-2,3-beta-D-galactosyl-R + CMP-N-acetyl-beta-neuraminate(2-) ⇌ alpha-N-Acetylneuraminyl-2,8-alpha-N-acetylneuraminyl-2,3-beta-D- galactosyl-R + CMP + proton in the cytoplasm. CMP-N-acetylneuraminate:alpha-N-acetylneuraminyl-2,3-beta-D-galactoside alpha-2,8-N-acetylneuraminyltransferase, encoded by HMPREF0462_RS04735.
- D-Galactosyl-1,4-beta-D-glucosyl-R + UDP-D-galactose(2-) ⇌ D-Galactosyl-1,3-beta-D-galactosyl-1,4-beta-D-glucosyl-R + proton + UDP in the cytoplasm. UDP-alpha-D-galactose:D-galactosyl-(1->4)-beta-D-glucosyl-R 3-beta-galactosyltransferase, encoded by WP_001142188.1 or HMPREF0462_RS02625.